Transport in an organism or community that the file does not name (part 1 of 2)
Subsystem of P3_F11 (Mvgnu/glyclact), a genome-scale metabolic model of an organism or community that the file does not name. It holds 160 reactions and 208 genes.
The model file names no subsystems; reactions are grouped by the subsystem or pathway that their identifiers have in BiGG, VMH, KEGG or MetaCyc, so a group may be only a fragment of its pathway.

1. 2  hydroxymethyl phenol transport inout via proton symport
   2 Hydroxymethyl phenol [extracellular space] + H+ [extracellular space] <-> 2 Hydroxymethyl phenol [cytosol] + H+ [cytosol]

2. 2 Phosphoglycolate transport inout via proton symport
   2-Phosphoglycolate [extracellular space] + H+ [extracellular space] <-> 2-Phosphoglycolate [cytosol] + H+ [cytosol]

3. 3  AMP transport inout via proton symport
   3 AMP [extracellular space] + H+ [extracellular space] -> 3 AMP [cytosol] + H+ [cytosol]

4. 3  CMP transport in via proton symport
   3 CMP [extracellular space] + H+ [extracellular space] -> 3 CMP [cytosol] + H+ [cytosol]

5. 3  UMP transport in via proton symport
   3 UMP [extracellular space] + H+ [extracellular space] -> 3 UMP [cytosol] + H+ [cytosol]

6. N-Acetyl-D-glucosamine transport via PEP:Pyr PTS
   N-Acetyl-D-glucosamine [extracellular space] + Phosphoenolpyruvate [cytosol] -> N-Acetyl-D-glucosamine 6-phosphate [cytosol] + Pyruvate [cytosol]
   Genes: GDKLPKPP_02723 or GDKLPKPP_03624 or (GDKLPKPP_02096 and GDKLPKPP_03624) or (GDKLPKPP_00439 and GDKLPKPP_00440 and GDKLPKPP_03208)

7. Galactose transport via PTS
   D-Galactose [extracellular space] + Phosphoenolpyruvate [cytosol] <-> D-Galactose 6-phosphate [cytosol] + Pyruvate [cytosol]
   Genes: GDKLPKPP_02519 and GDKLPKPP_03624

8. Lactose transport via PEP:Pyr PTS
   Lactose [extracellular space] + Phosphoenolpyruvate [cytosol] <-> Lactose-6-phosphate [cytosol] + Pyruvate [cytosol]
   Genes: GDKLPKPP_02519

9. Dipeptide transport via ABC system ala-gln
   Ala-Gln [extracellular space] + ATP [cytosol] + H2O [cytosol] -> ADP [cytosol] + Ala-Gln [cytosol] + H+ [cytosol] + Phosphate [cytosol]
   Genes: GDKLPKPP_02848

10. Dipeptide transport via ABC system ala-gly
   L-alanylglycine [extracellular space] + ATP [cytosol] + H2O [cytosol] -> ADP [cytosol] + L-alanylglycine [cytosol] + H+ [cytosol] + Phosphate [cytosol]
   Genes: GDKLPKPP_02848

11. Dipeptide transport via ABC system ala-his
   Ala-His [extracellular space] + ATP [cytosol] + H2O [cytosol] -> ADP [cytosol] + Ala-His [cytosol] + H+ [cytosol] + Phosphate [cytosol]
   Genes: GDKLPKPP_02848

12. Dipeptide transport via ABC system ala-leu
   Ala-Leu [extracellular space] + ATP [cytosol] + H2O [cytosol] -> ADP [cytosol] + Ala-Leu [cytosol] + H+ [cytosol] + Phosphate [cytosol]
   Genes: GDKLPKPP_02848

13. Dipeptide transport via ABC system ala-thr
   Ala-L-Thr-L [extracellular space] + ATP [cytosol] + H2O [cytosol] -> ADP [cytosol] + Ala-L-Thr-L [cytosol] + H+ [cytosol] + Phosphate [cytosol]
   Genes: GDKLPKPP_02848

14. L-alanine transport via ABC system
   L-Alanine [extracellular space] + ATP [cytosol] + H2O [cytosol] -> ADP [cytosol] + L-Alanine [cytosol] + H+ [cytosol] + Phosphate [cytosol]
   Genes: GDKLPKPP_02283 or GDKLPKPP_02564 or GDKLPKPP_02565 or GDKLPKPP_02657

15. Arbutin transport via PEPPyr PTS
   Arbutin [extracellular space] + Phosphoenolpyruvate [cytosol] -> Arbutin 6-phosphate [cytosol] + Pyruvate [cytosol]
   Genes: GDKLPKPP_03624 or (GDKLPKPP_00439 and GDKLPKPP_00440 and GDKLPKPP_02487)

16. L-arabinose transport via ABC system, EC 3.6.3.17
   L-Arabinose [extracellular space] + ATP [cytosol] + H2O [cytosol] -> ADP [cytosol] + L-Arabinose [cytosol] + H+ [cytosol] + Phosphate [cytosol]
   Genes: GDKLPKPP_00975 and GDKLPKPP_00981

17. L-arabinose transport via proton symport
   L-Arabinose [extracellular space] + H+ [extracellular space] -> L-Arabinose [cytosol] + H+ [cytosol]
   Genes: GDKLPKPP_03130

18. L-aspartate transport via ABC system, EC 3.6.3.21
   L-Aspartate [extracellular space] + ATP [cytosol] + H2O [cytosol] -> ADP [cytosol] + L-Aspartate [cytosol] + H+ [cytosol] + Phosphate [cytosol]
   Genes: GDKLPKPP_02283 or GDKLPKPP_02564 or GDKLPKPP_02565 or GDKLPKPP_02657 or (GDKLPKPP_02564 and GDKLPKPP_02940)

19. L aspartate reversible transport via proton symport
   L-Aspartate [extracellular space] + H+ [extracellular space] -> L-Aspartate [cytosol] + H+ [cytosol]
   Genes: GDKLPKPP_01849

20. Beta Alanine transport in via proton symport
   Beta-Alanine [extracellular space] + H+ [extracellular space] -> Beta-Alanine [cytosol] + H+ [cytosol]
   Genes: GDKLPKPP_02412 or GDKLPKPP_03365

21. Biotin ABC transporter
   ATP [cytosol] + Biotin [extracellular space] + H2O [cytosol] -> ADP [cytosol] + Biotin [cytosol] + H+ [cytosol] + Phosphate [cytosol]
   Genes: GDKLPKPP_01272 and GDKLPKPP_03771 and GDKLPKPP_03772 and GDKLPKPP_03773

22. Cadmium transport out via ABC system, EC 3.6.3.3, 3.6.3.46
   ATP [cytosol] + Cadmium [cytosol] + H2O [cytosol] -> ADP [cytosol] + Cadmium [extracellular space] + H+ [cytosol] + Phosphate [cytosol]
   Genes: GDKLPKPP_00445 or GDKLPKPP_01840

23. Choline transport via ABC system
   ATP [cytosol] + Choline [extracellular space] + H2O [cytosol] -> ADP [cytosol] + Choline [cytosol] + H+ [cytosol] + Phosphate [cytosol]
   Genes: (GDKLPKPP_01339 and GDKLPKPP_02291) or (GDKLPKPP_01869 and GDKLPKPP_01870 and GDKLPKPP_01871 and GDKLPKPP_01872)

24. Choline sulfate transport in via ABC system
   ATP [cytosol] + Choline sulfate [extracellular space] + H2O [cytosol] -> ADP [cytosol] + Choline sulfate [cytosol] + H+ [cytosol] + Phosphate [cytosol]
   Genes: GDKLPKPP_01869 and GDKLPKPP_01870 and GDKLPKPP_01871 and GDKLPKPP_01872

25. Chromate transport out via proton antiport
   Chromate [cytosol] + H+ [extracellular space] -> Chromate [extracellular space] + H+ [cytosol]
   Genes: GDKLPKPP_02963 or GDKLPKPP_02964

26. L-cysteine transport via ABC system, EC 3.6.3.21
   ATP [cytosol] + L-Cysteine [extracellular space] + H2O [cytosol] -> ADP [cytosol] + L-Cysteine [cytosol] + H+ [cytosol] + Phosphate [cytosol]
   Genes: GDKLPKPP_02283 or GDKLPKPP_02564 or GDKLPKPP_02565 or GDKLPKPP_02657 or (GDKLPKPP_01308 and GDKLPKPP_02564 and GDKLPKPP_02844)

27. Cytidine transport in via proton symport
   Cytidine [extracellular space] + H+ [extracellular space] -> Cytidine [cytosol] + H+ [cytosol]
   Genes: GDKLPKPP_02466

28. Copper export via ATPase, EC 3.6.3.4
   ATP [cytosol] + Copper [cytosol] + H2O [cytosol] -> ADP [cytosol] + Copper [extracellular space] + H+ [cytosol] + Phosphate [cytosol]
   Genes: GDKLPKPP_01851 or GDKLPKPP_02822

29. D-alanine transport via proton symport
   D-Alanine [extracellular space] + H+ [extracellular space] -> D-Alanine [cytosol] + H+ [cytosol]
   Genes: GDKLPKPP_01298 or GDKLPKPP_02300 or GDKLPKPP_02367 or GDKLPKPP_02412 or GDKLPKPP_03135 or GDKLPKPP_03223

30. Dipeptide transport via ABC system  ala asp
   Ala L asp L [extracellular space] + ATP [cytosol] + H2O [cytosol] -> ADP [cytosol] + Ala L asp L [cytosol] + H+ [cytosol] + Phosphate [cytosol]
   Genes: GDKLPKPP_02848 or (GDKLPKPP_00533 and GDKLPKPP_00534 and GDKLPKPP_00535 and GDKLPKPP_00536)

31. Dipeptide transport via ABC system  gly glu
   ATP [cytosol] + Gly glu L [extracellular space] + H2O [cytosol] -> ADP [cytosol] + Gly glu L [cytosol] + H+ [cytosol] + Phosphate [cytosol]
   Genes: GDKLPKPP_02848 or (GDKLPKPP_00533 and GDKLPKPP_00534 and GDKLPKPP_00535 and GDKLPKPP_00536)

32. Dipeptide transport via ABC system  met ala
   ATP [cytosol] + H2O [cytosol] + Met L ala L C8H16N2O3S [extracellular space] -> ADP [cytosol] + H+ [cytosol] + Met L ala L C8H16N2O3S [cytosol] + Phosphate [cytosol]
   Genes: GDKLPKPP_02848 or (GDKLPKPP_00533 and GDKLPKPP_00534 and GDKLPKPP_00535 and GDKLPKPP_00536)

33. Dipeptide transport via ABC system  gly asp
   ATP [cytosol] + Gly asp L [extracellular space] + H2O [cytosol] -> ADP [cytosol] + Gly asp L [cytosol] + H+ [cytosol] + Phosphate [cytosol]
   Genes: GDKLPKPP_02848 or (GDKLPKPP_00533 and GDKLPKPP_00534 and GDKLPKPP_00535 and GDKLPKPP_00536)

34. Dipeptide transport via ABC system  gly pro L
   ATP [cytosol] + Gly pro L C7H12N2O3 [extracellular space] + H2O [cytosol] -> ADP [cytosol] + Gly pro L C7H12N2O3 [cytosol] + H+ [cytosol] + Phosphate [cytosol]
   Genes: GDKLPKPP_02848 or (GDKLPKPP_00533 and GDKLPKPP_00534 and GDKLPKPP_00535 and GDKLPKPP_00536)

35. Dipeptide transport via ABC system  cgly
   ATP [cytosol] + Cys Gly [extracellular space] + H2O [cytosol] -> ADP [cytosol] + Cys Gly [cytosol] + H+ [cytosol] + Phosphate [cytosol]
   Genes: GDKLPKPP_02848 or (GDKLPKPP_00533 and GDKLPKPP_00534 and GDKLPKPP_00535 and GDKLPKPP_00536)

36. Dipeptide transport via ABC system  ala glu
   Ala L glu L [extracellular space] + ATP [cytosol] + H2O [cytosol] -> ADP [cytosol] + Ala L glu L [cytosol] + H+ [cytosol] + Phosphate [cytosol]
   Genes: GDKLPKPP_02848 or (GDKLPKPP_00533 and GDKLPKPP_00534 and GDKLPKPP_00535 and GDKLPKPP_00536)

37. Dipeptide transport via ABC system  gly asn
   ATP [cytosol] + Gly asn L [extracellular space] + H2O [cytosol] -> ADP [cytosol] + Gly asn L [cytosol] + H+ [cytosol] + Phosphate [cytosol]
   Genes: GDKLPKPP_02848 or (GDKLPKPP_00533 and GDKLPKPP_00534 and GDKLPKPP_00535 and GDKLPKPP_00536)

38. D-serine transport via proton symport
   H+ [extracellular space] + D-Serine [extracellular space] -> H+ [cytosol] + D-Serine [cytosol]
   Genes: GDKLPKPP_02300 or GDKLPKPP_02412 or GDKLPKPP_03135 or GDKLPKPP_03223

39. Iron (II) transport via ABC system
   ATP [cytosol] + Fe2+ [extracellular space] + H2O [cytosol] -> ADP [cytosol] + Fe2+ [cytosol] + H+ [cytosol] + Phosphate [cytosol]
   Genes: GDKLPKPP_00750 or GDKLPKPP_02157 or GDKLPKPP_03054 or (GDKLPKPP_01742 and GDKLPKPP_02531) or (GDKLPKPP_01744 and GDKLPKPP_02531) or (GDKLPKPP_01917 and GDKLPKPP_03074)

40. Iron transport from ferric-dicitrate via ABC system
   ATP [cytosol] + Fe(III)dicitrate [extracellular space] + H2O [cytosol] -> ADP [cytosol] + 2 Citrate [cytosol] + Iron (Fe3+) [cytosol] + H+ [cytosol] + Phosphate [cytosol]
   Genes: GDKLPKPP_01744

41. Citrate transport out via proton antiport
   Citrate [cytosol] + H+ [extracellular space] -> Citrate [extracellular space] + H+ [cytosol]

42. Citrate transport in via Mg complex
   Citrate [extracellular space] + H+ [extracellular space] + Magnesium [extracellular space] -> Citrate [cytosol] + H+ [cytosol] + Magnesium [cytosol]
   Genes: GDKLPKPP_03197

43. Magnesium transport in/out via permease (no H+)
   Magnesium [cytosol] <-> Magnesium [extracellular space]
   Genes: GDKLPKPP_00429 or GDKLPKPP_00498 or GDKLPKPP_03240 or GDKLPKPP_03366 or GDKLPKPP_03427

44. Isocitrate transport in via Mg complex
   H+ [extracellular space] + Isocitrate [extracellular space] + Magnesium [extracellular space] -> H+ [cytosol] + Isocitrate [cytosol] + Magnesium [cytosol]
   Genes: GDKLPKPP_03197

45. Citrate transport in via Mn complex
   Citrate [extracellular space] + H+ [extracellular space] + Manganese [extracellular space] -> Citrate [cytosol] + H+ [cytosol] + Manganese [cytosol]
   Genes: GDKLPKPP_03197

46. Citrate transport in via Ni complex
   Citrate [extracellular space] + H+ [extracellular space] + Nickel [extracellular space] -> Citrate [cytosol] + H+ [cytosol] + Nickel [cytosol]
   Genes: GDKLPKPP_03197

47. Citrate transport in via Co complex
   Citrate [extracellular space] + Co2+ [extracellular space] + H+ [extracellular space] -> Citrate [cytosol] + Co2+ [cytosol] + H+ [cytosol]
   Genes: GDKLPKPP_03197

48. Cobalt (Co+2) transport via diffusion (extracellular to cytoplasm)
   Co2+ [cytosol] <-> Co2+ [extracellular space]
   Genes: GDKLPKPP_00429 or GDKLPKPP_03366

49. Cobalt transport via ABC system
   ATP [cytosol] + Co2+ [extracellular space] + H2O [cytosol] -> ADP [cytosol] + Co2+ [cytosol] + H+ [cytosol] + Phosphate [cytosol]
   Genes: GDKLPKPP_03339 or GDKLPKPP_03473 or (GDKLPKPP_03771 and GDKLPKPP_03772 and GDKLPKPP_03773) or (GDKLPKPP_01921 and GDKLPKPP_01922 and GDKLPKPP_01923 and GDKLPKPP_01924 and GDKLPKPP_01925)

50. Citrate transport in via Ca complex
   Calcium [extracellular space] + Citrate [extracellular space] + H+ [extracellular space] -> Calcium [cytosol] + Citrate [cytosol] + H+ [cytosol]
   Genes: GDKLPKPP_03197

51. Calcium efflux  via ABC system, EC 3.6.3.8
   ATP [cytosol] + Calcium [cytosol] + H2O [cytosol] -> ADP [cytosol] + Calcium [extracellular space] + H+ [cytosol] + Phosphate [cytosol]
   Genes: GDKLPKPP_00247

52. Calcium transport inout via proton antiporter
   Calcium [cytosol] + H+ [extracellular space] -> Calcium [extracellular space] + H+ [cytosol]
   Genes: GDKLPKPP_03231

53. Citrate transport in via Zn complex
   Citrate [extracellular space] + H+ [extracellular space] + Zinc [extracellular space] -> Citrate [cytosol] + H+ [cytosol] + Zinc [cytosol]
   Genes: GDKLPKPP_03197

54. Iron  III  dicitrate transport via ABC system
   ATP [cytosol] + 2 Citrate [extracellular space] + Iron (Fe3+) [extracellular space] + H2O [cytosol] -> ADP [cytosol] + 2 Citrate [cytosol] + Iron (Fe3+) [cytosol] + H+ [cytosol] + Phosphate [cytosol]
   Genes: GDKLPKPP_03473 or (GDKLPKPP_01742 and GDKLPKPP_01743 and GDKLPKPP_01916)

55. Iron (III) transport via ABC system, EC 3.6.3.30
   ATP [cytosol] + Iron (Fe3+) [extracellular space] + H2O [cytosol] -> ADP [cytosol] + Iron (Fe3+) [cytosol] + H+ [cytosol] + Phosphate [cytosol]
   Genes: GDKLPKPP_03163

56. D-fructose transport via PEP:Pyr PTS
   D-Fructose [extracellular space] + Phosphoenolpyruvate [cytosol] -> D-Fructose 1-phosphate [cytosol] + Pyruvate [cytosol]
   Genes: GDKLPKPP_03624 or (GDKLPKPP_00439 and GDKLPKPP_00440) or (GDKLPKPP_03515 and GDKLPKPP_03624) or (GDKLPKPP_00384 and GDKLPKPP_00439 and GDKLPKPP_00440)

57. Fumarate reversible transport via symport
   Fumarate [extracellular space] + H+ [extracellular space] -> Fumarate [cytosol] + H+ [cytosol]
   Genes: GDKLPKPP_02771

58. Galactitol transport via PEP:Pyr PTS
   Galactitol [extracellular space] + Phosphoenolpyruvate [cytosol] -> Galactitol 1-phosphate [cytosol] + Pyruvate [cytosol]
   Genes: GDKLPKPP_00552 or GDKLPKPP_03624 or (GDKLPKPP_00552 and GDKLPKPP_00553) or (GDKLPKPP_00552 and GDKLPKPP_00553 and GDKLPKPP_00554) or (GDKLPKPP_00552 and GDKLPKPP_00553 and GDKLPKPP_03624)

59. D galactose transport in via proton symport
   D-Galactose [extracellular space] + H+ [extracellular space] -> D-Galactose [cytosol] + H+ [cytosol]
   Genes: GDKLPKPP_03130

60. D-glucosamine transport via PEP:Pyr PTS
   D-Glucosamine [extracellular space] + Phosphoenolpyruvate [cytosol] -> D-Glucosamine 6-phosphate [cytosol] + Pyruvate [cytosol]
   Genes: GDKLPKPP_02333 or GDKLPKPP_03624 or (GDKLPKPP_00439 and GDKLPKPP_00440 and GDKLPKPP_02096)

61. D gluconate transport via proton symport
   D Gluconate [extracellular space] + H+ [extracellular space] -> D Gluconate [cytosol] + H+ [cytosol]

62. D-gluconate transport via proton symport, reversible
   D-Gluconate [extracellular space] + H+ [extracellular space] -> D-Gluconate [cytosol] + H+ [cytosol]
   Genes: GDKLPKPP_02494 or GDKLPKPP_03153

63. D-glucose transport via PEP:Pyr PTS
   D-Glucose [extracellular space] + Phosphoenolpyruvate [cytosol] -> D-Glucose 6-phosphate [cytosol] + Pyruvate [cytosol]
   Genes: GDKLPKPP_02333 or GDKLPKPP_03143 or GDKLPKPP_03624 or (GDKLPKPP_02096 and GDKLPKPP_03624) or (GDKLPKPP_00439 and GDKLPKPP_00440 and GDKLPKPP_00441) or (GDKLPKPP_01540 and GDKLPKPP_02096 and GDKLPKPP_03624)

64. L-glutamine transport via ABC system, EC 3.6.3.21
   ATP [cytosol] + L-Glutamine [extracellular space] + H2O [cytosol] -> ADP [cytosol] + L-Glutamine [cytosol] + H+ [cytosol] + Phosphate [cytosol]
   Genes: GDKLPKPP_02283 or GDKLPKPP_02564 or GDKLPKPP_02565 or GDKLPKPP_02657 or (GDKLPKPP_02563 and GDKLPKPP_02565) or (GDKLPKPP_02851 and GDKLPKPP_02852 and GDKLPKPP_02853) or (GDKLPKPP_01261 and GDKLPKPP_01262 and GDKLPKPP_01263 and GDKLPKPP_01264)

65. L-glutamate transport via ABC system, EC 3.6.3.21
   ATP [cytosol] + L-Glutamate [extracellular space] + H2O [cytosol] -> ADP [cytosol] + L-Glutamate [cytosol] + H+ [cytosol] + Phosphate [cytosol]
   Genes: GDKLPKPP_02283 or GDKLPKPP_02564 or GDKLPKPP_02565 or GDKLPKPP_02657 or GDKLPKPP_02940 or (GDKLPKPP_02564 and GDKLPKPP_02940)

66. L glutamate transport via proton symport  reversible
   L-Glutamate [extracellular space] + H+ [extracellular space] -> L-Glutamate [cytosol] + H+ [cytosol]
   Genes: GDKLPKPP_00771 or GDKLPKPP_01849 or GDKLPKPP_02680

67. Na+/glutamate symport
   L-Glutamate [extracellular space] + Sodium [extracellular space] -> L-Glutamate [cytosol] + Sodium [cytosol]
   Genes: GDKLPKPP_00771 or GDKLPKPP_01849

68. Glycerol 3 phosphate transport in via proton symport
   Glycerol 3-phosphate [extracellular space] + H+ [extracellular space] -> Glycerol 3-phosphate [cytosol] + H+ [cytosol]
   Genes: GDKLPKPP_02302

69. Glycine betaine transport via ABC system
   ATP [cytosol] + Glycine betaine [extracellular space] + H2O [cytosol] -> ADP [cytosol] + Glycine betaine [cytosol] + H+ [cytosol] + Phosphate [cytosol]
   Genes: GDKLPKPP_00282 or GDKLPKPP_03058 or (GDKLPKPP_01339 and GDKLPKPP_02291) or (GDKLPKPP_02395 and GDKLPKPP_02396 and GDKLPKPP_02397) or (GDKLPKPP_01869 and GDKLPKPP_01870 and GDKLPKPP_01871 and GDKLPKPP_01872)

70. Glycine betaine transport via proton symport, reversible
   Glycine betaine [extracellular space] + H+ [extracellular space] -> Glycine betaine [cytosol] + H+ [cytosol]
   Genes: GDKLPKPP_00989

71. Gly-Cys ABC transporters
   ATP [cytosol] + Gly-Cys [extracellular space] + H2O [cytosol] -> ADP [cytosol] + Gly-Cys [cytosol] + Phosphate [cytosol]
   Genes: GDKLPKPP_02848

72. Dipeptide transport via ABC system gly-gln
   ATP [cytosol] + Gly-Gln [extracellular space] + H2O [cytosol] -> ADP [cytosol] + Gly-Gln [cytosol] + H+ [cytosol] + Phosphate [cytosol]
   Genes: GDKLPKPP_02848

73. Tripeptide transport
   ATP [cytosol] + Glycine-glycine-glutamine tripeptide [extracellular space] + H2O [cytosol] -> ADP [cytosol] + Glycine-glycine-glutamine tripeptide [cytosol] + H+ [cytosol] + Phosphate [cytosol]
   Genes: GDKLPKPP_02848

74. Gly-Leu ABC transporters
   ATP [cytosol] + Gly-Leu [extracellular space] + H2O [cytosol] -> ADP [cytosol] + Gly-Leu [cytosol] + Phosphate [cytosol]
   Genes: GDKLPKPP_02848

75. Dipeptide transport via ABC system gly-met
   ATP [cytosol] + Gly-Met [extracellular space] + H2O [cytosol] -> ADP [cytosol] + Gly-Met [cytosol] + H+ [cytosol] + Phosphate [cytosol]
   Genes: GDKLPKPP_02848

76. Gly-Phe ABC transporters
   ATP [cytosol] + Gly-Phe [extracellular space] + H2O [cytosol] -> ADP [cytosol] + Gly-Phe [cytosol] + Phosphate [cytosol]
   Genes: GDKLPKPP_02848

77. Gly-Try ABC transporters
   ATP [cytosol] + Gly-Tyr [extracellular space] + H2O [cytosol] -> ADP [cytosol] + Gly-Tyr [cytosol] + Phosphate [cytosol]
   Genes: GDKLPKPP_02848

78. Glutathione transport
   ATP [cytosol] + Reduced glutathione [extracellular space] + H2O [cytosol] -> ADP [cytosol] + Reduced glutathione [cytosol] + H+ [cytosol] + Phosphate [cytosol]
   Genes: GDKLPKPP_01922 or (GDKLPKPP_00666 and GDKLPKPP_01922) or (GDKLPKPP_01308 and GDKLPKPP_02564) or (GDKLPKPP_01922 and GDKLPKPP_01923) or (GDKLPKPP_02564 and GDKLPKPP_02940) or (GDKLPKPP_00666 and GDKLPKPP_01922 and GDKLPKPP_01923)

79. H2s transport (diffusion)
   Hydrogen sulfide [cytosol] <-> Hydrogen sulfide [extracellular space]
   Genes: none (spontaneous)

80. Heme transport via ABC system, EC 3.6.3.41
   ATP [cytosol] + H2O [cytosol] + Protoheme [extracellular space] -> ADP [cytosol] + H+ [cytosol] + Protoheme [cytosol] + Phosphate [cytosol]
   Genes: (GDKLPKPP_01742 and GDKLPKPP_02527) or (GDKLPKPP_02527 and GDKLPKPP_02529 and GDKLPKPP_02530)

81. Hexanesulfonate transport via ABC system
   ATP [cytosol] + H2O [cytosol] + Hexanesulfonate [extracellular space] -> ADP [cytosol] + H+ [cytosol] + Hexanesulfonate [cytosol] + Phosphate [cytosol]
   Genes: GDKLPKPP_00942